One subsystem of Pseudomonas_aeruginosa_PAO1_SEED_model (liaochen1988/Source_code_for_Pseudomonas_Metabolomics_Paper), a genome-scale metabolic model of Pseudomonas aeruginosa PAO1: 6 reactions and 11 genes.
The model file names no subsystems; reactions are grouped by the subsystem or pathway that their identifiers have in BiGG, VMH, KEGG or MetaCyc, so a group may be only a fragment of its pathway.

1. 1D myo Inositol 1 phosphate phosphohydrolase, EC 3.1.3.25
   H2O + Inositol 1-phosphate => Phosphate + L-Inositol  (cytosol_0)
   Genes: fig|287.6655.peg.4035

2. 1-phosphatidyl-1D-myo-inositol-3,4-bisphosphate 4-phosphohydrolase, EC 3.1.3.66
   H2O + 1-Phosphatidyl-1D-myo-inositol 3,4-bisphosphate <=> Phosphate + H+ + 1-Phosphatidyl-1D-myo-inositol 3-phosphate  (cytosol_0)
   Genes: fig|287.6655.peg.5449

3. D-myo-Inositol-3,4-bisphosphate 4-phosphohydrolase, EC 3.1.3.66
   H2O + Inositol 3,4-bisphosphate <=> Phosphate + 2 H+ + Inositol 3-phosphate  (cytosol_0)
   Genes: fig|287.6655.peg.5449

4. myo inositol hexakisphosphate 4 phosphohydrolase, EC 3.1.3.26, 3.1.3.62
   H2O + Phytate <=> Phosphate + H+ + Inositol 1,2,3,5,6-pentakisphosphate  (cytosol_0)
   Genes: fig|287.6655.peg.5835 or fig|287.6655.peg.356 or fig|287.6655.peg.1148 or fig|287.6655.peg.1208 or fig|287.6655.peg.1848 or fig|287.6655.peg.3443 or fig|287.6655.peg.5224 or fig|287.6655.peg.5572

5. 1D myo Inositol 4 phosphate phosphohydrolase, EC 3.1.3.25
   H2O + Inositol 4-phosphate => Phosphate + L-Inositol  (cytosol_0)
   Genes: fig|287.6655.peg.4035

6. ATP:1D-myo-inositol-1,4,5-trisphosphate 3-phosphotransferase, EC 2.7.1.127
   ATP + Ins(1,4,5)P3 <=> ADP + Inositol 1,3,4,5-tetrakisphosphate  (cytosol_0)
   Genes: fig|287.6655.peg.3163

Genes: fig|287.6655.peg.4035, fig|287.6655.peg.5449, fig|287.6655.peg.5835, fig|287.6655.peg.356, fig|287.6655.peg.1148, fig|287.6655.peg.1208, fig|287.6655.peg.1848, fig|287.6655.peg.3443, fig|287.6655.peg.5224, fig|287.6655.peg.5572, fig|287.6655.peg.3163

Subsystem: Inositol phosphate metabolism